One subsystem of AGORA2 Clostridium sp MSTE9, a genome-scale metabolic model of Clostridium sp MSTE9, version 2.01: 37 reactions and 26 genes.

1. Adenylate Kinase, EC 2.7.4.3
   AMP + ATP <=> 2 ADP  (cytosol)
   Genes: HMPREF1141_RS14195

2. ADPribose Diphosphatase, EC 3.6.1.13
   ADPribose + H2O => AMP + 2 H+ + alpha-D-Ribose 5-phosphate  (cytosol)
   Genes: HMPREF1141_RS12545

3. Adenylosuccinate Synthase, EC 6.3.4.4
   L-aspartate + GTP + IMP => N6-(1,2-Dicarboxyethyl)-AMP + GDP + 2 H+ + phosphate  (cytosol)
   Genes: HMPREF1141_RS12795

4. 3, 5-Bisphosphate Nucleotidase, EC 3.1.3.7, 3.1.3.97
   H2O + adenosine 3,5-bismonophosphate(4-) => AMP + phosphate  (cytosol)

5. ATPcytidine 5-Phosphotransferase, EC 2.7.1.213, 2.7.1.48
   ATP + Cytidine => ADP + CMP + H+  (cytosol)
   Genes: HMPREF1141_RS15095

6. cytidine kinase (GTP), EC 2.7.1.213, 2.7.1.48
   Cytidine + GTP => CMP + GDP + H+  (cytosol)
   Genes: HMPREF1141_RS15095

7. ITPcytidine 5-phosphotransferase, EC 2.7.4.14
   Cytidine + ITP(3-) => CMP + H+ + IDP(3-)  (cytosol)
   Genes: HMPREF1141_RS13860 or HMPREF1141_RS14925 or HMPREF1141_RS11145

8. Cytidylate Kinase (CMP), EC 2.7.4.14, 2.7.4.25
   ATP + CMP <=> ADP + CDP  (cytosol)
   Genes: HMPREF1141_RS13860 or HMPREF1141_RS14925 or HMPREF1141_RS11145

9. Nucleoside-Diphosphate Kinase (ATP:CDP), EC 2.7.4.6
   ATP + CDP <=> ADP + CTP  (cytosol)

10. dCTP deaminase, EC 3.5.4.13
   CTP + H2O + H+ => Ammonium + UTP  (cytosol)
   Genes: HMPREF1141_RS13525

11. CTP Synthase (NH3), EC 6.3.4.2
   ATP + Ammonium + UTP => ADP + CTP + 2 H+ + phosphate  (cytosol)
   Genes: HMPREF1141_RS08380

12. ribonucleoside-triphosphate reductase (CTP), EC 1.17.4.2
   CTP + Reduced thioredoxin => dCTP + H2O + Oxidized thioredoxin  (cytosol)
   Genes: HMPREF1141_RS05635 or HMPREF1141_RS12600

13. dCTP deaminase, EC 3.5.4.13
   dCTP + H2O + H+ => dUTP + Ammonium  (cytosol)
   Genes: HMPREF1141_RS13525

14. UTPcytidine 5-phosphotransferase, EC 2.7.1.48
   Cytidine + UTP => CMP + H+ + UDP  (cytosol)
   Genes: HMPREF1141_RS15095

15. Nucleoside-Diphosphate Kinase (ATP:UDP), EC 2.7.4.6
   ATP + UDP <=> ADP + UTP  (cytosol)

16. ribonucleoside-triphosphate reductase (UTP), EC 1.17.4.2
   Reduced thioredoxin + UTP => dUTP + H2O + Oxidized thioredoxin  (cytosol)
   Genes: HMPREF1141_RS05635 or HMPREF1141_RS12600

17. Cytidylate Kinase (dCMP), EC 2.7.4.13, 2.7.4.14, 2.7.4.25
   ATP + dCMP <=> ADP + dCDP  (cytosol)
   Genes: HMPREF1141_RS11145 or HMPREF1141_RS14925 or HMPREF1141_RS13860

18. Deoxyguanylate Kinase (dGMP:ATP), EC 2.7.4.12, 2.7.4.13, 2.7.4.8
   ATP + dGMP <=> ADP + dGDP  (cytosol)
   Genes: HMPREF1141_RS10545

19. DTMP Kinase, EC 2.7.4.12, 2.7.4.13, 2.7.4.9
   ATP + dTMP => ADP + dTDP  (cytosol)
   Genes: HMPREF1141_RS03835

20. Nucleoside-Diphosphate Kinase (ATP:dTDP), EC 2.7.4.6
   ATP + dTDP <=> ADP + dTTP  (cytosol)

21. Deoxyuridine Phosphorylase, EC 2.4.2.1, 2.4.2.2, 2.4.2.3, 2.4.2.4
   Deoxyuridine + phosphate <=> 2-Deoxy-D-ribose 1-phosphate + uracil  (cytosol)
   Genes: (HMPREF1141_RS08275 or HMPREF1141_RS07060) or HMPREF1141_RS07025

22. IMP Dehydrogenase, EC 1.1.1.205
   H2O + IMP + NAD+ => H+ + NADH + Xanthosine 5-phosphate  (cytosol)
   Genes: HMPREF1141_RS10385 or HMPREF1141_RS11415

23. GMP Synthase, EC 6.3.5.2
   ATP + L-glutamine + H2O + Xanthosine 5-phosphate => AMP + L-glutamate + GMP + 2 H+ + Diphosphate  (cytosol)
   Genes: HMPREF1141_RS12805

24. Guanylate Kinase (GMP:ATP), EC 2.7.4.8
   ATP + GMP <=> ADP + GDP  (cytosol)
   Genes: HMPREF1141_RS10545

25. guanylate kinase (GMPdATP), EC 2.7.4.8
   dATP + GMP <=> dADP + GDP  (cytosol)
   Genes: HMPREF1141_RS10545

26. ATP:AMP Phosphotransferase Ec:2.7.4.11
   ATP + dAMP(2-) <=> ADP + dADP  (cytosol)
   Genes: HMPREF1141_RS14195

27. Nucleoside-Diphosphate Kinase (ATP:GDP), EC 2.7.4.6
   ATP + GDP <=> ADP + GTP  (cytosol)

28. Purine-Nucleoside Phosphorylase (Adenosine), EC 2.4.2.1
   Adenosine + phosphate <=> Adenine + alpha-D-Ribose 1-phosphate  (cytosol)
   Genes: HMPREF1141_RS07060 or HMPREF1141_RS08275

29. adenine deaminase, EC 3.5.4.2
   Adenine + H2O + H+ => Hypoxanthine + Ammonium  (cytosol)
   Genes: HMPREF1141_RS07985

30. hypoxanthine dehydrogenase, EC 1.17.1.4
   H2O + Hypoxanthine + NAD+ => H+ + NADH + Xanthine  (cytosol)
   Genes: HMPREF1141_RS15210 or HMPREF1141_RS15215 or HMPREF1141_RS15220

31. Purine-Nucleoside Phosphorylase (Xanthosine), EC 2.4.2.-, 2.4.2.1
   phosphate + xanthosine <=> alpha-D-Ribose 1-phosphate + Xanthine  (cytosol)
   Genes: HMPREF1141_RS08275 or HMPREF1141_RS07060

32. ribonucleoside-triphosphate reductase (ATP), EC 1.17.4.2
   ATP + Reduced thioredoxin => dATP + H2O + Oxidized thioredoxin  (cytosol)
   Genes: HMPREF1141_RS05635 or HMPREF1141_RS12600

33. ribonucleoside-triphosphate reductase (GTP), EC 1.17.4.2
   GTP + Reduced thioredoxin => dGTP + H2O + Oxidized thioredoxin  (cytosol)
   Genes: HMPREF1141_RS05635 or HMPREF1141_RS12600

34. Nucleoside triphosphate tripolyhydrolase, EC 3.1.5.1
   dGTP + H2O => Deoxyguanosine + triphosphate(5-)  (cytosol)
   Genes: HMPREF1141_RS00545

35. adenylate kinase (Inorganic triphosphate), EC 2.7.4.3
   AMP + triphosphate(5-) <=> ADP + Diphosphate  (cytosol)
   Genes: HMPREF1141_RS14195

36. Sulfate Adenylyltransferase, EC 2.7.7.4
   ATP + H+ + sulfate => 5-adenylyl sulfate(2-) + Diphosphate  (cytosol)
   Genes: HMPREF1141_RS16560 or HMPREF1141_RS16555

37. UMP Kinase, EC 2.7.4.14, 2.7.4.22, 2.7.4.4
   ATP + UMP <=> ADP + UDP  (cytosol)

Genes: HMPREF1141_RS07985, HMPREF1141_RS14195, HMPREF1141_RS12545, HMPREF1141_RS12795, HMPREF1141_RS08380, HMPREF1141_RS15095, HMPREF1141_RS13860, HMPREF1141_RS14925, HMPREF1141_RS11145, HMPREF1141_RS13525, HMPREF1141_RS10545, HMPREF1141_RS03835, HMPREF1141_RS08275, HMPREF1141_RS07060, HMPREF1141_RS07025, HMPREF1141_RS12805, HMPREF1141_RS15210, HMPREF1141_RS15215, HMPREF1141_RS15220, HMPREF1141_RS10385, HMPREF1141_RS11415, HMPREF1141_RS00545, HMPREF1141_RS05635, HMPREF1141_RS12600, HMPREF1141_RS16560, HMPREF1141_RS16555

Subsystem: Nucleotide interconversion